Pyruvate metabolism in Carnobacterium maltaromaticum
Subsystem of Carnobacterium_maltaromaticum_S47_bc42_testmultiplegenomes (TheMEMOLab/SalmonMicrobialGenomeAtlas_SMGA), a genome-scale metabolic model of Carnobacterium maltaromaticum. It holds 22 reactions and 51 genes.

- D-Glyceraldehyde + H+ + NADH ⇌ Glycerol + NAD+ in the cytosol. alcohol dehydrogenase (glycerol) (EC 1.1.1.21, 1.1.1.72), encoded by Carnobacterium_maltaromaticum_S47_bc42__testmultiplegenomes.RAST.CDS.515 or Carnobacterium_maltaromaticum_S47_bc42__testmultiplegenomes.RAST.CDS.164 or Carnobacterium_maltaromaticum_S47_bc42__testmultiplegenomes.RAST.CDS.1744 or Carnobacterium_maltaromaticum_S47_bc42__testmultiplegenomes.RAST.CDS.2401 or Carnobacterium_maltaromaticum_S47_bc42__testmultiplegenomes.RAST.CDS.621 or Carnobacterium_maltaromaticum_S47_bc42__testmultiplegenomes.RAST.CDS.2402 or Carnobacterium_maltaromaticum_S47_bc42__testmultiplegenomes.RAST.CDS.1743.
- butanol + NAD+ ⇌ Butanal + H+ + NADH in the cytosol. alcohol dehydrogenase (butanol) (EC 1.1.1, 1.1.1.-), encoded by Carnobacterium_maltaromaticum_S47_bc42__testmultiplegenomes.RAST.CDS.1280 or Carnobacterium_maltaromaticum_S47_bc42__testmultiplegenomes.RAST.CDS.1279.
- H+ + NADH + Propanal ⇌ NAD+ + 1-Propanol in the cytosol. alcohol dehydrogenase Propanal, encoded by Carnobacterium_maltaromaticum_S47_bc42__testmultiplegenomes.RAST.CDS.1744 or Carnobacterium_maltaromaticum_S47_bc42__testmultiplegenomes.RAST.CDS.515 or Carnobacterium_maltaromaticum_S47_bc42__testmultiplegenomes.RAST.CDS.164 or Carnobacterium_maltaromaticum_S47_bc42__testmultiplegenomes.RAST.CDS.2401 or Carnobacterium_maltaromaticum_S47_bc42__testmultiplegenomes.RAST.CDS.621 or Carnobacterium_maltaromaticum_S47_bc42__testmultiplegenomes.RAST.CDS.1743 or Carnobacterium_maltaromaticum_S47_bc42__testmultiplegenomes.RAST.CDS.2402.
- glycerone + Phosphoenolpyruvate → Dihydroxyacetone phosphate + Pyruvate in the cytosol. Dihydroxyacetone phosphotransferase (EC 2.7.1.121), encoded by Carnobacterium_maltaromaticum_S47_bc42__testmultiplegenomes.RAST.CDS.2693 or Carnobacterium_maltaromaticum_S47_bc42__testmultiplegenomes.RAST.CDS.4249 or Carnobacterium_maltaromaticum_S47_bc42__testmultiplegenomes.RAST.CDS.4249 or Carnobacterium_maltaromaticum_S47_bc42__testmultiplegenomes.RAST.CDS.4250 or (Carnobacterium_maltaromaticum_S47_bc42__testmultiplegenomes.RAST.CDS.4246 or Carnobacterium_maltaromaticum_S47_bc42__testmultiplegenomes.RAST.CDS.4251).
- Dihydroxyacetone phosphate → methylglyoxal + phosphate in the cytosol. Methylglyoxal Synthase (EC 4.2.3.3), encoded by Carnobacterium_maltaromaticum_S47_bc42__testmultiplegenomes.RAST.CDS.3270.
- H+ + methylglyoxal + NADPH → hydroxyacetone + NADP+ in the cytosol. Aldose Reductase (Methylglyoxal) (EC 1.1.1, 1.1.1.-), encoded by Carnobacterium_maltaromaticum_S47_bc42__testmultiplegenomes.RAST.CDS.1279 or Carnobacterium_maltaromaticum_S47_bc42__testmultiplegenomes.RAST.CDS.1280.
- Reduced glutathione + methylglyoxal → (R)-S-lactoylglutathionate(1-) in the cytosol. Lactoylglutathione Lyase (EC 4.4.1.5), encoded by Carnobacterium_maltaromaticum_S47_bc42__testmultiplegenomes.RAST.CDS.2931.
- 2-Oxobutanoate + H+ + Pyruvate → (S)-2-Aceto-2-hydroxybutanoate + CO2 in the cytosol. 2-aceto-2-hydroxybutanoate synthase (EC 2.2.1.6), encoded by Carnobacterium_maltaromaticum_S47_bc42__testmultiplegenomes.RAST.CDS.1416 or (Carnobacterium_maltaromaticum_S47_bc42__testmultiplegenomes.RAST.CDS.4232 or Carnobacterium_maltaromaticum_S47_bc42__testmultiplegenomes.RAST.CDS.4233) or Carnobacterium_maltaromaticum_S47_bc42__testmultiplegenomes.RAST.CDS.4231.
- D-lactate + NAD+ ⇌ H+ + NADH + Pyruvate in the cytosol. D-Lactate Dehydrogenase (EC 1.1.1.28), encoded by Carnobacterium_maltaromaticum_S47_bc42__testmultiplegenomes.RAST.CDS.66.
- CoA + NAD+ + Pyruvate → Acetyl-CoA + CO2 + NADH in the cytosol. pyruvate dehydrogenase (EC 1.2.1, 1.2.1.51, 1.2.4.1), encoded by Carnobacterium_maltaromaticum_S47_bc42__testmultiplegenomes.RAST.CDS.1588 or Carnobacterium_maltaromaticum_S47_bc42__testmultiplegenomes.RAST.CDS.1589 or (Carnobacterium_maltaromaticum_S47_bc42__testmultiplegenomes.RAST.CDS.1594 or Carnobacterium_maltaromaticum_S47_bc42__testmultiplegenomes.RAST.CDS.1593) or (Carnobacterium_maltaromaticum_S47_bc42__testmultiplegenomes.RAST.CDS.1592 or Carnobacterium_maltaromaticum_S47_bc42__testmultiplegenomes.RAST.CDS.1590 or Carnobacterium_maltaromaticum_S47_bc42__testmultiplegenomes.RAST.CDS.1591).
- Acetaldehyde + CoA + NAD+ ⇌ Acetyl-CoA + H+ + NADH in the cytosol. acetaldehyde dehydrogenase (acetylating) (EC 1.2.1.10), encoded by (Carnobacterium_maltaromaticum_S47_bc42__testmultiplegenomes.RAST.CDS.2401 or Carnobacterium_maltaromaticum_S47_bc42__testmultiplegenomes.RAST.CDS.621 or Carnobacterium_maltaromaticum_S47_bc42__testmultiplegenomes.RAST.CDS.1743 or Carnobacterium_maltaromaticum_S47_bc42__testmultiplegenomes.RAST.CDS.2402 or Carnobacterium_maltaromaticum_S47_bc42__testmultiplegenomes.RAST.CDS.515 or Carnobacterium_maltaromaticum_S47_bc42__testmultiplegenomes.RAST.CDS.164 or Carnobacterium_maltaromaticum_S47_bc42__testmultiplegenomes.RAST.CDS.1744) or (Carnobacterium_maltaromaticum_S47_bc42__testmultiplegenomes.RAST.CDS.2402 or Carnobacterium_maltaromaticum_S47_bc42__testmultiplegenomes.RAST.CDS.2401 or Carnobacterium_maltaromaticum_S47_bc42__testmultiplegenomes.RAST.CDS.531 or Carnobacterium_maltaromaticum_S47_bc42__testmultiplegenomes.RAST.CDS.532).
- Acetyl-CoA + Carboxybiotin-carboxyl-carrier protein → Holocarboxylase (biotin covalent bound to Lys residue of apoC) + Malonyl-CoA in the cytosol. Acetyl-CoA:carbon-dioxide ligase (ADP-forming), encoded by (Carnobacterium_maltaromaticum_S47_bc42__testmultiplegenomes.RAST.CDS.2332 or Carnobacterium_maltaromaticum_S47_bc42__testmultiplegenomes.RAST.CDS.2331) and Carnobacterium_maltaromaticum_S47_bc42__testmultiplegenomes.RAST.CDS.2330.
- Acetyl-CoA + CO2 + Reduced ferredoxin ⇌ CoA + Oxidized ferredoxin + H+ + Pyruvate in the cytosol. Pyruvate-flavodoxin oxidoreductase (EC 1.2.7.-), encoded by Carnobacterium_maltaromaticum_S47_bc42__testmultiplegenomes.RAST.CDS.3514 or Carnobacterium_maltaromaticum_S47_bc42__testmultiplegenomes.RAST.CDS.3515 or Carnobacterium_maltaromaticum_S47_bc42__testmultiplegenomes.RAST.CDS.3513.
- CoA + Pyruvate → Acetyl-CoA + Formate in the cytosol. pyruvate formate lyase (EC 2.3.1.54), encoded by Carnobacterium_maltaromaticum_S47_bc42__testmultiplegenomes.RAST.CDS.1878.
- Acetyl-CoA + phosphate ⇌ Acetyl phosphate + CoA in the cytosol. phosphotransacetylase (EC 2.3.1.8), encoded by Carnobacterium_maltaromaticum_S47_bc42__testmultiplegenomes.RAST.CDS.690.
- Acetate + ATP ⇌ Acetyl phosphate + ADP in the cytosol. acetate kinase (EC 2.7.2.1, 2.7.2.15), encoded by Carnobacterium_maltaromaticum_S47_bc42__testmultiplegenomes.RAST.CDS.1517 or Carnobacterium_maltaromaticum_S47_bc42__testmultiplegenomes.RAST.CDS.1518.
- Acetyl phosphate + H2O → Acetate + H+ + phosphate in the cytosol. acylphosphatase (2) (EC 3.6.1.7), encoded by Carnobacterium_maltaromaticum_S47_bc42__testmultiplegenomes.RAST.CDS.2460.
- H+ + Pyruvate → Acetaldehyde + CO2 in the cytosol. pyruvate decarboxylase (EC 4.1.1.1), encoded by Carnobacterium_maltaromaticum_S47_bc42__testmultiplegenomes.RAST.CDS.586.
- D-lactate + Ubiquinone-8 → Pyruvate + Ubiquinol-8 in the cytosol. D-lactate dehydrogenase, encoded by Carnobacterium_maltaromaticum_S47_bc42__testmultiplegenomes.RAST.CDS.66.
- L-lactate + Ubiquinone-8 → Pyruvate + Ubiquinol-8 in the cytosol. L-Lactate dehydrogenase (ubiquinone) (EC 1.1.2.3), encoded by Carnobacterium_maltaromaticum_S47_bc42__testmultiplegenomes.RAST.CDS.741 or Carnobacterium_maltaromaticum_S47_bc42__testmultiplegenomes.RAST.CDS.923 or Carnobacterium_maltaromaticum_S47_bc42__testmultiplegenomes.RAST.CDS.554 or Carnobacterium_maltaromaticum_S47_bc42__testmultiplegenomes.RAST.CDS.1596 or Carnobacterium_maltaromaticum_S47_bc42__testmultiplegenomes.RAST.CDS.924 or Carnobacterium_maltaromaticum_S47_bc42__testmultiplegenomes.RAST.CDS.555 or Carnobacterium_maltaromaticum_S47_bc42__testmultiplegenomes.RAST.CDS.740 or Carnobacterium_maltaromaticum_S47_bc42__testmultiplegenomes.RAST.CDS.1595.
- L-lactate + Menaquinone 8 → Menaquinol 8 + Pyruvate in the cytosol. L-Lactate dehydrogenase (menaquinone) (EC 1.1.2.3), encoded by Carnobacterium_maltaromaticum_S47_bc42__testmultiplegenomes.RAST.CDS.923 or Carnobacterium_maltaromaticum_S47_bc42__testmultiplegenomes.RAST.CDS.741 or Carnobacterium_maltaromaticum_S47_bc42__testmultiplegenomes.RAST.CDS.1595 or Carnobacterium_maltaromaticum_S47_bc42__testmultiplegenomes.RAST.CDS.555 or Carnobacterium_maltaromaticum_S47_bc42__testmultiplegenomes.RAST.CDS.740 or Carnobacterium_maltaromaticum_S47_bc42__testmultiplegenomes.RAST.CDS.1596 or Carnobacterium_maltaromaticum_S47_bc42__testmultiplegenomes.RAST.CDS.554 or Carnobacterium_maltaromaticum_S47_bc42__testmultiplegenomes.RAST.CDS.924.
- L-malate + NADP+ → CO2 + NADPH + Pyruvate in the cytosol. Malic Enzyme (NADP) (EC 1.1.1.40), encoded by Carnobacterium_maltaromaticum_S47_bc42__testmultiplegenomes.RAST.CDS.37.